Peptide metabolism in Myroides odoratimimus CCUG 3837
Subsystem of AGORA2 Myroides odoratimimus CCUG 3837, a genome-scale metabolic model of Myroides odoratimimus CCUG 3837, version 2.01. It holds 18 reactions and 3 genes.
Reactions are grouped by the subsystem they have in other AGORA2 strains.

- L-alanyl-L-aspartate + Water ⇌ L-alanine + L-aspartate in the cytoplasm. Hydrolysis of L-alanyl-L-aspartate (EC 3.4.11.23), encoded by HMPREF9711_RS10515 or HMPREF9711_RS16485 or HMPREF9711_RS01270.
- L-alanyl-L-glutamine + Water ⇌ L-alanine + L-glutamine in the cytoplasm. Hydrolysis of L-alanyl-L-glutamine (EC 3.4.11.23), encoded by HMPREF9711_RS10515 or HMPREF9711_RS16485 or HMPREF9711_RS01270.
- L-alanyl-L-glutamate + Water ⇌ L-alanine + L-glutamate in the cytoplasm. Hydrolysis of L-alanyl-L-glutamate (EC 3.4.11.23), encoded by HMPREF9711_RS10515 or HMPREF9711_RS16485 or HMPREF9711_RS01270.
- L-alanylglycine + Water ⇌ L-alanine + Glycine in the cytoplasm. Hydrolysis of L-alanylglycine (EC 3.4.11.23), encoded by HMPREF9711_RS10515 or HMPREF9711_RS16485 or HMPREF9711_RS01270.
- L-alanyl-L-histidine + Water ⇌ L-alanine + L-histidine in the cytoplasm. Hydrolysis of L-alanyl-L-histidine (EC 3.4.11.23), encoded by HMPREF9711_RS10515 or HMPREF9711_RS16485 or HMPREF9711_RS01270.
- L-alanyl-L-leucine + Water ⇌ L-alanine + L-leucine in the cytoplasm. Hydrolysis of L-alanyl-L-leucine (EC 3.4.11.23), encoded by HMPREF9711_RS10515 or HMPREF9711_RS16485 or HMPREF9711_RS01270.
- L-alanyl-L-threonine + Water ⇌ L-alanine + L-threonine in the cytoplasm. Hydrolysis of L-alanyl-L-threonine (EC 3.4.11.23), encoded by HMPREF9711_RS10515 or HMPREF9711_RS16485 or HMPREF9711_RS01270.
- Water + L-methionyl-L-alanine ⇌ L-alanine + L-methionine in the cytoplasm. Hydrolysis of L-methionyl-L-alanine (EC 3.4.11.23), encoded by HMPREF9711_RS10515 or HMPREF9711_RS16485 or HMPREF9711_RS01270.
- Glycyl-L-methionine + Water ⇌ Glycine + L-methionine in the cytoplasm. Hydrolysis of Glycyl-L-methionine (EC 3.4.11.23), encoded by HMPREF9711_RS10515 or HMPREF9711_RS16485 or HMPREF9711_RS01270.
- Glycyl-L-asparagine + Water ⇌ L-asparagine + Glycine in the cytoplasm. Hydrolysis of Glycyl-L-asparagine (EC 3.4.11.23), encoded by HMPREF9711_RS10515 or HMPREF9711_RS16485 or HMPREF9711_RS01270.
- Glycyl-L-aspartate + Water ⇌ L-aspartate + Glycine in the cytoplasm. Hydrolysis of Glycyl-L-aspartate (EC 3.4.11.23), encoded by HMPREF9711_RS10515 or HMPREF9711_RS16485 or HMPREF9711_RS01270.
- Glycyl-L-glutamine + Water ⇌ L-glutamine + Glycine in the cytoplasm. Hydrolysis of Glycyl-L-glutamine (EC 3.4.11.23), encoded by HMPREF9711_RS10515 or HMPREF9711_RS16485 or HMPREF9711_RS01270.
- Glycyl-L-glutamate + Water ⇌ L-glutamate + Glycine in the cytoplasm. Hydrolysis of Glycyl-L-glutamate (EC 3.4.11.23), encoded by HMPREF9711_RS10515 or HMPREF9711_RS16485 or HMPREF9711_RS01270.
- Glycylleucine + Water ⇌ Glycine + L-leucine in the cytoplasm. Hydrolysis of Glycylleucine (EC 3.4.11.2), encoded by HMPREF9711_RS10515 or HMPREF9711_RS16485 or HMPREF9711_RS01270.
- Glycylphenylalanine + Water ⇌ Glycine + L-phenylalanine in the cytoplasm. Hydrolysis of Glycylphenylalanine (EC 3.4.11.2), encoded by HMPREF9711_RS10515 or HMPREF9711_RS16485 or HMPREF9711_RS01270.
- Glycylproline + Water ⇌ Glycine + L-proline in the cytoplasm. Hydrolysis of Prolylglycine (EC 3.4.13.18), encoded by HMPREF9711_RS10515 or HMPREF9711_RS16485 or HMPREF9711_RS01270.
- Glycyl-L-tyrosine + Water ⇌ Glycine + L-tyrosine in the cytoplasm. Hydrolysis of Glycyl-L-tyrosine (EC 3.4.11.23), encoded by HMPREF9711_RS10515 or HMPREF9711_RS16485 or HMPREF9711_RS01270.
- Gly-Cys + Water → L-cysteine + Glycine in the cytoplasm. Gly-Cys aminopeptidase, encoded by HMPREF9711_RS10515 or HMPREF9711_RS16485 or HMPREF9711_RS01270.

Genes: HMPREF9711_RS10515, HMPREF9711_RS16485, HMPREF9711_RS01270